GCA_000297775.1 (dienerlab/2026_strain_course): CMP-3-deoxy-D-manno-octulosonate biosynthesis
Organism: an organism or community that the file does not name
4 reactions and 3 genes.

- D-Arabinose5-phosphate <-> D-Ribulose5-phosphate in the cytosol. D-arabinose-5-phosphate aldose-ketose-isomerase (EC 5.3.1.13), encoded by JH815514_1_144. KEGG R01530; MetaNetX MNXR95132.
- H2O + Phosphoenolpyruvate + D-Arabinose5-phosphate -> Phosphate + 3-Deoxy-D-manno-octulosonate8-phosphate in the cytosol. phosphoenolpyruvate:D-arabinose-5-phosphate C-(1-carboxyvinyl)transferase (phosphate-hydrolysing, 2-carboxy-2-oxoethyl-forming) (EC 2.5.1.55), encoded by JH815517_1_86. MetaNetX MNXR100934.
- H2O + 3-Deoxy-D-manno-octulosonate8-phosphate -> Phosphate + KDO in the cytosol. 3-Deoxy-D-manno-octulosonate-8-phosphate 8-phosphohydrolase (EC 3.1.3.45), no gene assigned. MetaNetX MNXR108110.
- CTP + KDO -> PPi + H+ + CMP-KDO in the cytosol. CTP:3-deoxy-D-manno-octulosonate cytidylyltransferase (EC 2.7.7.38), encoded by JH815517_1_19. KEGG R03351; MetaNetX MNXR108111.

Genes: JH815514_1_144, JH815517_1_86, JH815517_1_19